Cardiolipin Biosynthesis CL(13:0/a-15:0/19:0/24:0) (SMP0623815)

Organism: Rattus norvegicus
Category: Metabolite Pathway / Metabolic
Propagated by homology from SMP0196523

Description:
Cardiolipin (CL) is an important component of the inner mitochondrial membrane where it constitutes about 20% of the total lipid composition. It is essential for the optimal function of numerous enzymes that are involved in mitochondrial energy metabolism (Wikipedia). Cardiolipin biosynthesis occurs mainly in the mitochondria, but there also exists an alternative synthesis route for CDP-diacylglycerol that takes place in the endoplasmic reticulum. This second route may supplement this pathway. All membrane-localized enzymes are coloured dark green in the image. First, dihydroxyacetone phosphate (or glycerone phosphate) from glycolysis is used by the cytosolic enzyme glycerol-3-phosphate dehydrogenase [NAD(+)] to synthesize sn-glycerol 3-phosphate. Second, the mitochondrial outer membrane enzyme glycerol-3-phosphate acyltransferase esterifies an acyl-group to the sn-1 position of sn-glycerol 3-phosphate to form 1-acyl-sn-glycerol 3-phosphate (lysophosphatidic acid or LPA). Third, the enzyme 1-acyl-sn-glycerol-3-phosphate acyltransferase converts LPA into phosphatidic acid (PA or 1,2-diacyl-sn-glycerol 3-phosphate) by esterifying an acyl-group to the sn-2 position of the glycerol backbone. PA is then transferred to the inner mitochondrial membrane to continue cardiolipin synthesis. Fourth, magnesium-dependent phosphatidate cytidylyltransferase catalyzes the conversion of PA into CDP-diacylglycerol. Fifth, CDP-diacylglycerol--glycerol-3-phosphate 3-phosphatidyltransferase synthesizes phosphatidylglycerophosphate (PGP). Sixth, phosphatidylglycerophosphatase and protein-tyrosine phosphatase dephosphorylates PGP to form phosphatidylglycerol (PG). Last, cardiolipin synthase catalyzes the synthesis of cardiolipin by transferring a phosphatidyl group from a second CDP-diacylglycerol to PG. It requires a divalent metal cation cofactor.

References:
PMID 15057822, PMID 22673903, PMID 15489334, PMID 15632090